aliphatic glucosinolate biosynthesis, side chain elongation cycle in an organism or community that the file does not name
Subsystem of filtered-Reactions.tbl (DriesClose/Validation-PaRMMoSaHN), a genome-scale metabolic model of an organism or community that the file does not name. It holds 3 reactions and 1 gene.

reaction | equation | compartment | EC | gene rule | PMID
rxn00735_c0: (2R,3S)-3-methylmalate:NAD+ oxidoreductase | NAD + D-erythro-3-Methylmalate → CO2 + NADH + 2-Oxobutyrate | cytosol | 1.1.1.85 | BPNJPA_09135 | -
rxn03062_c0: 3-Isopropylmalate:NAD+ oxidoreductase | NAD + 3-Isopropylmalate ⇌ H+ + NADH + 2-isopropyl-3-oxosuccinate | cytosol | 1.1.1.85 | BPNJPA_09135 | -
rxn11245_c0: 3-isopropylmalate dehydrogenase | NAD + 3-Isopropylmalate → CO2 + NADH + 4MOP | cytosol | 1.1.1.85 | BPNJPA_09135 | -